iCZ843_H_2 (abzuniga22/gem3): Citric Acid Cycle
Organism: an organism or community that the file does not name
6 reactions and 5 genes.
The model file names no subsystems; reactions are grouped by the subsystem or pathway that their identifiers have in BiGG, VMH, KEGG or MetaCyc, so a group may be only a fragment of its pathway.

reaction | equation | compartment | EC | gene rule | PMID
citrate synthase | Acetyl-CoA + H2O + Oxaloacetate => Citrate + CoA + H+ | cytoplasm | 2.3.3.1, 2.3.3.16, 2.3.3.3 | maker_Scaffold_496-augustus-gene-0.54 | -
aconitate hydratase | Citrate <=> Isocitrate | cytoplasm | 4.2.1.3 | (genemark_Scaffold_2059-abinit-gene-0.4) or (augustus_masked_Scaffold_2192-abinit-gene-0.4) | -
citrate synthase, mitochondrial | Acetyl-CoA + H2O + Oxaloacetate => Citrate + CoA + H+ | mitochondrion | 2.3.3.1, 2.3.3.16, 2.3.3.3 | maker_Scaffold_496-augustus-gene-0.54 | -
Aconitate hydratase, mitochondrial | Citrate <=> Isocitrate | mitochondrion | 4.2.1.3 | (genemark_Scaffold_2059-abinit-gene-0.4) or (augustus_masked_Scaffold_2192-abinit-gene-0.4) | -
malate dehydrogenase, mitochondrial | H+ + NADH + Oxaloacetate <=> L-Malate + NAD+ | mitochondrion | 1.1.1.299, 1.1.1.37 | maker_Scaffold_1124-augustus-gene-0.49 | -
fumarate hydratase | Fumarate + H2O <=> L-Malate | mitochondrion | 4.2.1.2 | maker_Scaffold_21-augustus-gene-0.94 | -